Pyruvate metabolism in Bartonella bacilliformis (strain ATCC 35685 / KC583)
Subsystem of Path2Models BMID000000140316, a genome-scale metabolic model of Bartonella bacilliformis (strain ATCC 35685 / KC583). It holds 25 reactions and 30 genes.
The model assigns no subsystems; reactions are grouped by the KEGG pathway of their KEGG reaction, so a group may be only a fragment of its pathway. Arrows are two-way because the pipeline did not curate directions.

1. Acetyl-CoA:carbon-dioxide ligase (ADP-forming) (MNXR358_i), EC 6.4.1.2
   H(+) + malonyl-CoA(5-) + ADP + phosphate ⇌ acetyl-CoA(4-) + ATP + bicarbonate  (intracellular)
   Genes: BARBAKC583_RS00210 [BARBAKC583_0040] or accC [BARBAKC583_0761] or accB [BARBAKC583_0762] or accD [BARBAKC583_1351]

2. acetyl-CoA:enzyme N6-(dihydrolipoyl)lysine S-acetyltransferase (MNXR15075_i), EC 2.3.1.12
   dihydrolipoylprotein + acetyl-CoA(4-) ⇌ CoA + [Dihydrolipoyllysine-residue acetyltransferase] S-acetyldihydrolipoyllysine  (intracellular)
   Genes: BARBAKC583_RS02580 [BARBAKC583_0536] or lpdA [BARBAKC583_0027] or pdhA [BARBAKC583_0534] or BARBAKC583_RS02575 [BARBAKC583_0535] or lpdA [BARBAKC583_0537]

3. R03270 (MNXR59470_i), EC 1.2.4.1
   H(+) + [Dihydrolipoyllysine-residue acetyltransferase] S-acetyldihydrolipoyllysine + Thiamine diphosphate ⇌ 2-Hydroxyethyl-ThPP + Enzyme N6-(lipoyl)lysine  (intracellular)
   Genes: pdhA [BARBAKC583_0534] or BARBAKC583_RS02575 [BARBAKC583_0535] or lpdA [BARBAKC583_0027] or BARBAKC583_RS02580 [BARBAKC583_0536] or lpdA [BARBAKC583_0537]

4. pyruvate:thiamin diphosphate acetaldehydetransferase (decarboxylating) (MNXR59103_i), EC 1.2.4.1, 2.2.1.6, 4.1.1.1
   H(+) + H(+) + pyruvate + Thiamine diphosphate ⇌ CO(2) + 2-Hydroxyethyl-ThPP  (intracellular)
   Genes: pdhA [BARBAKC583_0534] or BARBAKC583_RS02575 [BARBAKC583_0535] or lpdA [BARBAKC583_0027] or BARBAKC583_RS02580 [BARBAKC583_0536] or lpdA [BARBAKC583_0537] or MetaCyc_GHRY_534_MONOMER or MetaCyc_GHRY_535_MONOMER

5. (S)-Malate:NADP+ oxidoreductase(oxaloacetate-decarboxylating) (MNXR3471_i), EC 1.1.1.38, 1.1.1.39, 1.1.1.40, 4.1.1.3
   CO(2) + pyruvate + NADPH ⇌ NADP(+) + (S)-malate  (intracellular)
   Genes: BARBAKC583_RS03000 [BARBAKC583_0622] or BARBAKC583_RS06315 [BARBAKC583_1298] or MetaCyc_GHRY_1299_MONOMER

6. (S)-malate hydro-lyase (fumarate-forming) (MNXR2338_i), EC 4.2.1.2
   H2O + fumarate(2-) ⇌ (S)-malate  (intracellular)
   Genes: fumC [BARBAKC583_1174] or MetaCyc_GHRY_1175_MONOMER

7. (S)-malate:NAD+ oxidoreductase (MNXR3464_i), EC 1.1.1.299, 1.1.1.37, 1.1.1.38
   H(+) + NADH(2-) + oxaloacetate ⇌ NAD(+) + (S)-malate  (intracellular)
   Genes: mdh [BARBAKC583_0022] or MetaCyc_GHRY_22_MONOMER

8. (S)-malate:NAD+ oxidoreductase (decarboxylating) (MNXR3470_i), EC 1.1.1.38, 1.1.1.39, 1.1.1.40, 4.1.1.3
   NAD(+) + (S)-malate ⇌ NADH(2-) + CO(2) + pyruvate  (intracellular)
   Genes: BARBAKC583_RS03000 [BARBAKC583_0622] or BARBAKC583_RS06315 [BARBAKC583_1298] or MetaCyc_GHRY_622_MONOMER or MetaCyc_GHRY_1299_MONOMER

9. pyruvate:ferredoxin 2-oxidoreductase (CoA-acetylating) (MNXR56605_i), EC 1.2.7.-, 1.2.7.1
   H(+) + CO(2) + reduced ferredoxin + acetyl-CoA(4-) ⇌ CoA + oxidized ferredoxin + pyruvate  (intracellular)
   Genes: lpdA [BARBAKC583_0027] or pdhA [BARBAKC583_0534] or BARBAKC583_RS02575 [BARBAKC583_0535] or BARBAKC583_RS02580 [BARBAKC583_0536] or lpdA [BARBAKC583_0537]

10. ATP:pyruvate,phosphate phosphotransferase (MNXR4389_i), EC 2.7.9.1
   pyruvate + ATP + phosphate ⇌ H(+) + diphosphate(3-) + AMP + phosphoenolpyruvate  (intracellular)
   Genes: ppdK [BARBAKC583_0418] or MetaCyc_GHRY_418_MONOMER

11. ATP:pyruvate 2-O-phosphotransferase (MNXR4545_i), EC 2.7.1.40
   pyruvate + ATP ⇌ H(+) + ADP + phosphoenolpyruvate  (intracellular)
   Genes: ndk [BARBAKC583_0514]

12. ATP:oxaloacetate carboxy-lyase (transphosphorylating;phosphoenolpyruvate-forming) (MNXR4383_i), EC 4.1.1.49
   CO(2) + ADP + phosphoenolpyruvate ⇌ ATP + oxaloacetate  (intracellular)

13. (S)-malate:NADP+ oxidoreductase (MNXR3468_i), EC 1.1.1.299, 1.1.1.82
   H(+) + oxaloacetate + NADPH ⇌ NADP(+) + (S)-malate  (intracellular)
   Genes: mdh [BARBAKC583_0022]

14. acetyl-CoA:glyoxylate C-acetyltransferase (thioester-hydrolysing, carboxymethyl-forming) (MNXR3388_i), EC 2.3.3.9, 4.1.3.2
   H2O + acetyl-CoA(4-) + glyoxylate ⇌ H(+) + CoA + (S)-malate  (intracellular)

15. Acetaldehyde:NADP+ oxidoreductase (MNXR658_i), EC 1.2.1.3, 1.2.1.4, 1.2.1.5
   H2O + NADP(+) + acetaldehyde ⇌ 2 H(+) + acetate + NADPH  (intracellular)
   Genes: BARBAKC583_RS01400 [BARBAKC583_0289]

16. Acetaldehyde:NAD+ oxidoreductase (MNXR657_i), EC 1.17.1.4, 1.2.1.18, 1.2.1.19, 1.2.1.21, 1.2.1.22, 1.2.1.24, 1.2.1.28, 1.2.1.3, 1.2.1.31, 1.2.1.32, 1.2.1.36, 1.2.1.39, 1.2.1.41, 1.2.1.46, 1.2.1.47, 1.2.1.48, 1.2.1.5, 1.2.1.69, 1.2.1.8, 1.5.1.12
   H2O + acetaldehyde + NAD(+) ⇌ 2 H(+) + NADH(2-) + acetate  (intracellular)
   Genes: BARBAKC583_RS01400 [BARBAKC583_0289] or MetaCyc_GHRY_289_MONOMER

17. ATP:acetate adenylyltransferase (MNXR56306_i), EC 6.2.1.1
   H(+) + acetate + ATP ⇌ diphosphate(3-) + acetyl AMP  (intracellular)
   Genes: acs [BARBAKC583_0101]

18. acetyl adenylate:CoA acetyltransferase (MNXR56276_i), EC 6.2.1.1
   H(+) + AMP + acetyl-CoA(4-) ⇌ CoA + acetyl AMP  (intracellular)
   Genes: acs [BARBAKC583_0101]

19. Acetate:CoA ligase (ADP-forming) (MNXR9724_i), EC 6.2.1.13
   CoA + acetate + ATP ⇌ acetyl-CoA(4-) + ADP + phosphate  (intracellular)
   Genes: acs [BARBAKC583_0101]

20. Acetyl-CoA:formate C-acetyltransferase (MNXR4175_i), EC 1.97.1.4, 2.3.1.54
   CoA + pyruvate ⇌ acetyl-CoA(4-) + formate  (intracellular)
   Genes: lpdA [BARBAKC583_0027] or pdhA [BARBAKC583_0534] or BARBAKC583_RS02575 [BARBAKC583_0535] or BARBAKC583_RS02580 [BARBAKC583_0536] or lpdA [BARBAKC583_0537]

21. enzyme N6-(dihydrolipoyl)lysine:NAD+ oxidoreductase (MNXR60456_i), EC 1.8.1.4
   H(+) + NADH(2-) + Enzyme N6-(lipoyl)lysine ⇌ dihydrolipoylprotein + NAD(+)  (intracellular)
   Genes: lpdA [BARBAKC583_0027] or lpdA [BARBAKC583_0537] or BARBAKC583_RS00135 [BARBAKC583_0025] or odhB [BARBAKC583_0026] or pdhA [BARBAKC583_0534] or BARBAKC583_RS02575 [BARBAKC583_0535] or BARBAKC583_RS02580 [BARBAKC583_0536]

22. (R)-Lactate:NAD+ oxidoreductase (MNXR3212_i), EC 1.1.1.28
   H(+) + NADH(2-) + pyruvate ⇌ (R)-lactate + NAD(+)  (intracellular)

23. (S)-Lactate:NAD+ oxidoreductase (MNXR3215_i), EC 1.1.1.27
   H(+) + NADH(2-) + pyruvate ⇌ (S)-lactate + NAD(+)  (intracellular)
   Genes: MetaCyc_GHRY_22_MONOMER

24. ATP:pyruvate,water phosphotransferase (MNXR4414_i), EC 2.7.9.2
   H2O + pyruvate + ATP ⇌ 2 H(+) + AMP + phosphoenolpyruvate + phosphate  (intracellular)
   Genes: MetaCyc_GHRY_418_MONOMER

25. Succinate:ubiquinone oxidoreductase (MNXR35686_i), EC 1.3.5.1
   succinate(2-) + Ubiquinone ⇌ Ubiquinol + fumarate(2-)  (intracellular)
   Genes: sdhC [BARBAKC583_0088] or sdhD [BARBAKC583_0089] or sdhA [BARBAKC583_0090] or BARBAKC583_RS00465 [BARBAKC583_0091]

Genes: BARBAKC583_RS01400, MetaCyc_GHRY_289_MONOMER, pdhA, BARBAKC583_RS02575, lpdA, BARBAKC583_RS02580, MetaCyc_GHRY_534_MONOMER, MetaCyc_GHRY_535_MONOMER, BARBAKC583_RS00135, odhB, fumC, MetaCyc_GHRY_1175_MONOMER, mdh, MetaCyc_GHRY_22_MONOMER, ppdK, MetaCyc_GHRY_418_MONOMER, BARBAKC583_RS03000, BARBAKC583_RS06315, MetaCyc_GHRY_1299_MONOMER, acs, BARBAKC583_RS00210, accC, accB, accD, MetaCyc_GHRY_622_MONOMER, ndk, sdhC, sdhD, sdhA, BARBAKC583_RS00465